Vitamin B6 metabolism - Alteromonas sp. Mac1
KEGG pathway ale00750
Organism: Alteromonas sp. Mac1 (Prokaryotes > Bacteria > other Gammaproteobacteria > Alteromonas)
The steps and any description are KEGG's general ones. This genome's genes are matched to them by orthology.
Class: Metabolism > Metabolism of cofactors and vitamins

Pyridoxal phosphate biosynthesis, erythrose-4P => pyridoxal-P (module M00124, complete in this genome):
1. D-Erythrose 4-phosphate <=> 4-Phospho-D-erythronate. D-Erythrose 4-phosphate + NAD+ + H2O <=> 4-Phospho-D-erythronate + NADH + H+ (R01825, EC 1.2.1.72). Catalysed by D-erythrose 4-phosphate dehydrogenase: gapA (AV939_04330).
2. 4-Phospho-D-erythronate <=> 2-Oxo-3-hydroxy-4-phosphobutanoate. 4-Phospho-D-erythronate + NAD+ <=> 2-Oxo-3-hydroxy-4-phosphobutanoate + NADH + H+ (R04210, EC 1.1.1.290). Catalysed by erythronate-4-phosphate dehydrogenase: AV939_12425.
3. 2-Oxo-3-hydroxy-4-phosphobutanoate <=> O-Phospho-4-hydroxy-L-threonine. O-Phospho-4-hydroxy-L-threonine + 2-Oxoglutarate <=> 2-Oxo-3-hydroxy-4-phosphobutanoate + L-Glutamate (R05085, EC 2.6.1.52). Catalysed by phosphoserine aminotransferase: AV939_05790.
4. O-Phospho-4-hydroxy-L-threonine => 2-Amino-3-oxo-4-phosphonooxybutyrate. O-Phospho-4-hydroxy-L-threonine + NAD+ <=> 2-Amino-3-oxo-4-phosphonooxybutyrate + NADH + H+ (R05681, EC 1.1.1.262). Catalysed by 4-hydroxythreonine-4-phosphate dehydrogenase: AV939_03970.
5. 2-Amino-3-oxo-4-phosphonooxybutyrate => 3-Amino-2-oxopropyl phosphate. 2-Amino-3-oxo-4-phosphonooxybutyrate <=> 3-Amino-2-oxopropyl phosphate + CO2 (R07406, EC 1.1.1.262). Catalysed by 4-hydroxythreonine-4-phosphate dehydrogenase: AV939_03970.
6. 3-Amino-2-oxopropyl phosphate => Pyridoxine phosphate. 3-Amino-2-oxopropyl phosphate + 1-Deoxy-D-xylulose 5-phosphate <=> Pyridoxine phosphate + Orthophosphate + 2 H2O (R05838, EC 2.6.99.2). Catalysed by pyridoxine 5-phosphate synthase: AV939_04015.
7. Pyridoxine phosphate => Pyridoxal phosphate. Pyridoxine phosphate + Oxygen <=> Hydrogen peroxide + Pyridoxal phosphate (R00278, EC 1.4.3.5). Catalysed by pyridoxamine 5'-phosphate oxidase: AV939_06970, AV939_13150.

Further reactions:
  O-Phospho-4-hydroxy-L-threonine => 4-Hydroxy-L-threonine. O-Phospho-4-hydroxy-L-threonine + H2O <=> 4-Hydroxy-L-threonine + Orthophosphate (R05086, EC 4.2.3.1). Catalysed by threonine synthase: AV939_15540.
  Pyridoxine <=> Pyridoxal. Pyridoxine + Oxygen <=> Pyridoxal + Hydrogen peroxide (R01711, EC 1.4.3.5). Catalysed by pyridoxamine 5'-phosphate oxidase: AV939_06970, AV939_13150.
  Pyridoxamine phosphate => Pyridoxal phosphate. Pyridoxamine phosphate + H2O + Oxygen <=> Pyridoxal phosphate + Ammonia + Hydrogen peroxide (R00277, EC 1.4.3.5). Catalysed by pyridoxamine 5'-phosphate oxidase: AV939_06970, AV939_13150.
  Pyridoxamine <=> Pyridoxal. Pyridoxamine + H2O + Oxygen <=> Pyridoxal + Ammonia + Hydrogen peroxide (R01710, EC 1.4.3.5). Catalysed by pyridoxamine 5'-phosphate oxidase: AV939_06970, AV939_13150.

Modules complete in this genome:
  Pyridoxal phosphate biosynthesis, erythrose-4P => pyridoxal-P (M00124)
